2702.521 (emmamglass/bacterialvaginosis_interactions): Phenylalanine metabolism
Organism: Gardnerella vaginalis
6 reactions and 9 genes.
The model file names no subsystems; reactions are grouped by the subsystem or pathway that their identifiers have in BiGG, VMH, KEGG or MetaCyc, so a group may be only a fragment of its pathway.
Identifiers like bpsl:WS57_11065 are KEGG genes, often of other species, which seem to stand in for this genome's matching genes.

1. N-Benzoylglycine amidohydrolase, EC 3.5.1.32
   Hippurate + H2O <-> Glycine + Benzoate  (cytosol)
   Genes: bpsl:WS57_11065

2. Phenylpyruvate keto-enol-isomerase, EC 5.3.2.1
   Phenylpyruvate <-> enol-Phenylpyruvate  (cytosol)
   Genes: nop:Nos7524_1812

3. 2-phenylacetamide amidohydrolase, EC 3.5.1.4
   2-Phenylacetamide + H2O + H+ <-> PACT + NH3  (cytosol)
   Genes: vei:Veis_0353 or lagg:B0E33_10030

4. Phenylacetate-Coa Ligase, EC 6.2.1.30
   ATP + CoA + PACT -> Phenylacetyl-CoA + PPi + AMP + 2 H+  (cytosol)
   Genes: dba:Dbac_1405 or dwd:DSCW_47150

5. Acetaldehyde Dehydrogenase (Acetylating), EC 1.2.1.10
   Acetaldehyde + NAD + CoA <-> NADH + Acetyl-CoA + H+  (cytosol)
   Genes: gvh:HMPREF9231_0240

6. Phenylalanine Transaminase, EC 2.6.1.1, 2.6.1.5, 2.6.1.57
   L-Glutamate + Phenylpyruvate <-> 2-Oxoglutarate + L-Phenylalanine  (cytosol)
   Genes: gvg:HMPREF0421_21299 or gvg:HMPREF0421_20325

Genes: bpsl:WS57_11065, nop:Nos7524_1812, vei:Veis_0353, lagg:B0E33_10030, gvh:HMPREF9231_0240, gvg:HMPREF0421_21299, gvg:HMPREF0421_20325, dba:Dbac_1405, dwd:DSCW_47150